Carnobacterium_0 (cgj-tang/MAMBO_MCMC_run): Vitamin B6 metabolism
Organism: an organism or community that the file does not name
8 reactions and 4 genes.
The model file names no subsystems; reactions are grouped by the subsystem or pathway that their identifiers have in BiGG, VMH, KEGG or MetaCyc, so a group may be only a fragment of its pathway.

- ATP + Pyridoxal ⇌ ADP + Pyridoxal phosphate in the cytosol_0. ATP:pyridoxal 5'-phosphotransferase (EC 2.7.1.35), encoded by kb|g.924.peg.476.
- ATP + PM ⇌ ADP + Pyridoxamine phosphate in the cytosol_0. ATP:pyridoxal 5'-phosphotransferase (EC 2.7.1.35), encoded by kb|g.924.peg.476.
- ATP + Pyridoxol ⇌ ADP + Pyridoxine phosphate in the cytosol_0. ATP:pyridoxal 5'-phosphotransferase (EC 2.7.1.-, 2.7.1.35), encoded by kb|g.924.peg.476.
- H2O + 4-(Phosphonooxy)-threonine → Phosphate + H+ + 4-Hydroxy-L-threonine in the cytosol_0. O-Phospho-4-hydroxy-L-threonine phospho-lyase (adding water) (EC 4.2.3.1), encoded by kb|g.924.peg.492.
- H2O + NAD + D-Erythrose4-phosphate → NADH + 2 H+ + 4-Phosphoerythronate in the cytosol_0. D-erythrose 4-phosphate:NAD+ oxidoreductase (EC 1.2.1.72), encoded by kb|g.924.peg.1498.
- 2-Oxoglutarate + 4-(Phosphonooxy)-threonine ⇌ L-Glutamate + 2-Oxo-3-hydroxy-4-phosphobutanoate in the cytosol_0. O-Phospho-4-hydroxy-L-threonine:2-oxoglutarate aminotransferase (EC 2.6.1.52), encoded by kb|g.924.peg.1242.
- H+ + 2-Amino-3-oxo-4-phosphonooxybutyrate → CO2 + 3-Amino-2-oxopropyl phosphate in the cytosol_0. rxn05116, encoded by unknown gene.
- L-Glutamine + Glyceraldehyde3-phosphate + D-Ribulose5-phosphate → 3 H2O + Phosphate + Pyridoxal phosphate + L-Glutamate + 2 H+ in the cytosol_0. rxn05144, encoded by unknown gene.

Genes: kb|g.924.peg.476, kb|g.924.peg.492, kb|g.924.peg.1498, kb|g.924.peg.1242